One subsystem of AGORA2 Helicobacter pylori GAM210Bi, a genome-scale metabolic model of Helicobacter pylori GAM210Bi, version 2.01: 31 reactions and 22 genes.
Reactions are grouped by the subsystem they have in other AGORA2 strains.

reaction | equation | compartment | EC | gene rule | PMID
3-deoxy-D-manno-octulosonic-acid 8-phosphate synthease, reversible | D-Arabinose 5-phosphate + H2O + Phosphoenolpyruvate <-> 3-Deoxy-D-manno-octulosonate 8-phosphate + phosphate | cytoplasm | 2.5.1.55 | HMPREF1404_RS06985 | -
3-deoxy-manno-octulosonate-8-phosphatase | H2O + 3-Deoxy-D-manno-octulosonate 8-phosphate -> 3-Deoxy-D-manno-2-octulosonate + phosphate | cytoplasm | 3.1.3.45 | HMPREF1404_RS06870 or WP_000593714.1 | -
3-deoxy-manno-octulosonate cytidylyltransferase | CTP + 3-Deoxy-D-manno-2-octulosonate -> CMP-3-deoxy-D-manno-octulosonate + Diphosphate | cytoplasm | 2.7.7.38 | WP_001940280.1 or HMPREF1404_RS03770 or HMPREF1404_RS08790 or WP_000656958.1 | -
3-deoxy-D-manno-octulosonic acid transferase | CMP-3-deoxy-D-manno-octulosonate + KDO-lipid IV(A) <-> CMP + H+ + KDO(2)-lipid IV(A) | cytoplasm | 2.4.99.13 | - | -
Endotoxin Synthesis (lauroyl transferase) | Dodecanoyl-ACP (n-C12:0ACP) + KDO(2)-lipid IV(A) -> acyl carrier protein + KDO(2)-lipid IV(A) with laurate | cytoplasm | 2.3.1.- | HMPREF1404_RS04020 or WP_025453909.1 | -
Endotoxin Synthesis (myristoyl transferase) | KDO(2)-lipid IV(A) with laurate + Myristoyl-ACP (n-C14:0ACP) -> acyl carrier protein + KDO(2)-lipid (A) | cytoplasm | 2.3.1.- | - | -
heptosyltransferase I (LPS core synthesis) | ADP-L-glycero-D-manno-heptose + KDO(2)-lipid (A) -> ADP + H+ + heptosyl-kdo2-lipidA | cytoplasm | 2.4.1.- | WP_001940320.1 or HMPREF1404_RS04015 | -
heptosyltransferase II (LPS core synthesis) | ADP-L-glycero-D-manno-heptose + heptosyl-kdo2-lipidA -> ADP + H+ + heptosyl-heptosyl-kdo2-lipidA | cytoplasm | 2.4.1.- | HMPREF1404_RS04870 or HMPREF1404_RS05360 | -
LPS heptose kinase I (LPS core synthesis) | ATP + heptosyl-heptosyl-kdo2-lipidA -> ADP + H+ + phospho-heptosyl-heptosyl-kdo2-lipidA | cytoplasm | 2.7.1.166 | - | -
heptosyltransferase III (LPS core synthesis) | ADP-L-glycero-D-manno-heptose + phospho-heptosyl-heptosyl-kdo2-lipidA -> ADP + H+ + heptosyl-phospho-heptosyl-heptosyl-kdo2-lipidA | cytoplasm | 2.4.1.- | - | -
LPS heptose kinase II (LPS core synthesis) | ATP + heptosyl-phospho-heptosyl-heptosyl-kdo2-lipidA -> ADP + H+ + phospho-heptosyl-phospho-heptosyl-heptosyl-kdo2-lipidA | cytoplasm | 2.7.1.167 | - | -
3-deoxy-D-manno-octulosonic acid transferase III (LPS core biosynthesis) | CMP-3-deoxy-D-manno-octulosonate + phospho-heptosyl-phospho-heptosyl-heptosyl-kdo2-lipidA -> CMP + H+ + kdo-phospho-heptosyl-phospho-heptosyl-heptosyl-kdo2-lipidA | cytoplasm | 2.4.99.12 | - | -
rhamnosyltransferase I (LPS core biosynthesis) | dTDP-L-rhamnose + kdo-phospho-heptosyl-phospho-heptosyl-heptosyl-kdo2-lipidA -> dTDP + H+ + inner core oligosaccharide lipid A (E coli) | cytoplasm | 2.4.1.- | - | -
glucosyltransferase I (LPS core synthesis) | inner core oligosaccharide lipid A (E coli) + UDPglucose -> glucosyl-inner core oligosaccharide lipid A + H+ + UDP | cytoplasm | 2.4.1.- | - | -
galactosyltransferase I (LPS core synthesis) | glucosyl-inner core oligosaccharide lipid A + UDPglucose -> galactosyl-glucosyl-inner core oligosaccharide lipid A + H+ + UDP | cytoplasm | 2.4.1.- | - | -
glucosyltransferase II (LPS core synthesis) | galactosyl-glucosyl-inner core oligosaccharide lipid A + UDPglucose -> glucosyl-galactosyl-glucosyl-inner core oligosaccharide lipid A + H+ + UDP | cytoplasm | 2.4.1.- | - | -
glucosyltransferase III (LPS core synthesis) | glucosyl-galactosyl-glucosyl-inner core oligosaccharide lipid A + UDPglucose -> glucosyl-glucosyl-galactosyl-glucosyl-inner core oligosaccharide lipid A + H+ + UDP | cytoplasm | 2.4.1.- | - | -
heptosyltransferase IV (LPS core synthesis) | ADP-L-glycero-D-manno-heptose + glucosyl-glucosyl-galactosyl-glucosyl-inner core oligosaccharide lipid A -> ADP + core oligosaccharide lipid A + H+ | cytoplasm | 2.4.1.56 | - | -
3-deoxy-D-manno-octulosonic acid transferase | CMP-3-deoxy-D-manno-octulosonate + 2,3,23-Tetrakis(beta-hydroxymyristoyl)-D-glucosaminyl-1,6-beta-D-glucosamine 1,4-bisphosphate -> CMP + H+ + KDO-lipid IV(A) | cytoplasm | 2.4.99.12 | - | -
3-Deoxy-D-manno-octulosonate synthase | D-Arabinose + Pyruvate -> 3-Deoxy-D-manno-2-octulosonate | cytoplasm | 4.1.2.23 | - | -
sedoheptulose 7-phosphate isomerase (reversible) | Sedoheptulose 7-phosphate <-> D-Glycero-D-manno-heptose 7-phosphate | cytoplasm | 5.3.1.- | - | -
D-glycero-D-manno-heptose 7-phosphate kinase | ATP + D-Glycero-D-manno-heptose 7-phosphate -> ADP + D-Glycero-D-manno-heptose 1,7-bisphosphate + H+ | cytoplasm | 2.7.1.167, 2.7.7.70 | - | -
D-glycero-D-manno-heptose 1,7-bisphosphate phosphatase | D-Glycero-D-manno-heptose 1,7-bisphosphate + H2O -> D-Glycero-D-manno-heptose 1-phosphate + phosphate | cytoplasm | 3.1.3.82, 3.1.3.83 | HMPREF1404_RS03110 | -
D-glycero-D-manno-hepose 1-phosphate adenyltransferase | ATP + D-Glycero-D-manno-heptose 1-phosphate + H+ -> ADP-D-glycero-D-manno-heptose + Diphosphate | cytoplasm | 2.7.1.167, 2.7.7.70 | - | -
ADP-D-glycero-D-manno-heptose epimerase | ADP-D-glycero-D-manno-heptose -> ADP-L-glycero-D-manno-heptose | cytoplasm | 5.1.3.20 | HMPREF1404_RS03115 | -
dTDP-4-dehydrorhamnose reductase, reversible | dTDP-4-dehydro-6-deoxy-L-mannose(2-) + H+ + NADPH <-> dTDP-L-rhamnose + NADP+ | cytoplasm | 1.1.1.133 | - | -
UDP-3-O-acetylglucosamine deacetylase | H2O + UDP-3-O-(3-hydroxytetradecanoyl)-N-acetylglucosamine -> Acetate + UDP-3-O-(3-hydroxytetradecanoyl)-D-glucosamine | cytoplasm | 3.5.1.108 | HMPREF1404_RS04580 or WP_000815208.1 | -
UDP-3-O-(3-hydroxymyristoyl)glucosamine acyltransferase | (R)-3-Hydroxytetradecanoyl-[acyl-carrier protein] + UDP-3-O-(3-hydroxytetradecanoyl)-D-glucosamine -> acyl carrier protein + H+ + UDP-2,3-bis(3-hydroxytetradecanoyl)glucosamine | cytoplasm | 2.3.1.191 | HMPREF1404_RS08890 | -
Lipid A disaccaride synthase | 2,3-Bis(3-hydroxytetradecanoyl)-beta-D-glucosaminyl 1-phosphate + UDP-2,3-bis(3-hydroxytetradecanoyl)glucosamine -> H+ + Lipid A Disaccharide + UDP | cytoplasm | 2.4.1.182 | WP_001940166.1 or HMPREF1404_RS03075 | -
Tetraacyldisaccharide 4kinase | ATP + Lipid A Disaccharide -> ADP + H+ + 2,3,23-Tetrakis(beta-hydroxymyristoyl)-D-glucosaminyl-1,6-beta-D-glucosamine 1,4-bisphosphate | cytoplasm | 2.7.1.130 | HMPREF1404_RS04265 or WP_001940354.1 | -
UDP-sugar hydrolase | H2O + UDP-2,3-bis(3-hydroxytetradecanoyl)glucosamine -> 2 H+ + 2,3-Bis(3-hydroxytetradecanoyl)-beta-D-glucosaminyl 1-phosphate + UMP | cytoplasm | 3.6.1.45 | - | -

Subsystem: Lipopolysaccharide biosynthesis